One subsystem of TK_10_Zielinski_2017_core (PhysiCelldFBA/dfba_sbml_models), a genome-scale metabolic model of Homo sapiens: 12 reactions and 13 genes.
The model file names no subsystems; reactions are grouped by the subsystem or pathway that their identifiers have in BiGG, VMH, KEGG or MetaCyc, so a group may be only a fragment of its pathway.

- FAD + Glutaryl-CoA + H+ => Crotonoyl-CoA + CO2 + FADH2 in the mitochondrion. glutaryl-CoA dehydrogenase (mitochondria) (EC 1.3.8.6, 1.3.99.7), encoded by GCDH or GCDH.
- (S)-3-Hydroxybutanoyl-CoA <=> Crotonoyl-CoA + H2O in the mitochondrion. 3-hydroxyacyl-CoA dehydratase (3-hydroxybutanoyl-CoA) (mitochondria) (EC 4.2.1.150, 4.2.1.17, 4.2.1.55), encoded by AUH or ECHS1 or (HADHA and HADHB).
- Acetoacetyl-CoA + H+ + NADH <=> (S)-3-Hydroxybutanoyl-CoA + NAD+ in the mitochondrion. 3-hydroxyacyl-CoA dehydrogenase (acetoacetyl-CoA) (mitochondria) (EC 1.1.1.35), encoded by HSD17B10 or (HADHA and HADHB) or HADH.
- O2 + L-Tryptophan => L-Formylkynurenine in the cytosol. L-Tryptophan:oxygen 2,3-oxidoreductase (decyclizing) (EC 1.13.11.11, 1.13.11.52), encoded by TDO2.
- L-Formylkynurenine + H2O => L-Kynurenine + Formate + H+ in the cytosol. N-Formyl-L-kynurenine amidohydrolase (EC 3.5.1.9), no gene assigned.
- L-Kynurenine + H+ + NADH + O2 => H2O + 3-Hydroxy-L-kynurenine + NAD+ in the cytosol. kynurenine 3-monooxygenase (EC 1.14.13.9), encoded by KMO.
- H2O + 3-Hydroxy-L-kynurenine => 3-Hydroxyanthranilate + L-Alanine in the cytosol. 3-Hydroxy-L-kynurenine hydrolase (EC 3.7.1.3), encoded by KYNU.
- 3-Hydroxyanthranilate + O2 => 2-Amino-3-carboxymuconate semialdehyde + H+ in the cytosol. 3-hydroxyanthranilate 3,4-dioxygenase (EC 1.13.11.6), encoded by HAAO.
- 2-Amino-3-carboxymuconate semialdehyde + H+ => 2-Aminomuconate 6-semialdehyde + CO2 in the cytosol. picolinic acid decarboxylase (EC 4.1.1.45), encoded by ACMSD.
- 2-Aminomuconate 6-semialdehyde + H2O + NAD+ => 2-Aminomuconate + 2 H+ + NADH in the cytosol. aminomuconate-semialdehyde dehydrogenase (EC 1.2.1.32), no gene assigned.
- 2-Aminomuconate + H+ + H2O + NADH => 2-Oxoadipate + NAD+ + Ammonium in the cytosol. 2-aminomuconate reductase (EC 1.5.1.-), no gene assigned.
- 2-Oxoadipate [cytosol] + 2-Oxoglutarate [mitochondrion] <=> 2-Oxoglutarate [cytosol] + 2-Oxoadipate [mitochondrion]. 2-oxoadipate shuttle (cytosol/mitochondria), encoded by SLC25A21.

Subsystem: Tryptophan metabolism